Cysteine and methionine metabolism - Duncaniella sp. C9
KEGG pathway duq00270
Organism: Duncaniella sp. C9 (Prokaryotes > Bacteria > Bacteroidota > Duncaniella)
Derived from the reference map by orthology, which does not show that the pathway is active here.
Only part of this genome's gene assignments is listed here.
Class: Metabolism > Amino acid metabolism

## Methionine biosynthesis, aspartate => homoserine => methionine (module M00017, partly present)
1) L-Aspartate => 4-Phospho-L-aspartate. ATP + L-Aspartate <=> ADP + 4-Phospho-L-aspartate (R00480, EC 2.7.2.4). Catalysed by bifunctional aspartokinase / homoserine dehydrogenase 1: thrA (E7745_06445).
2) 4-Phospho-L-aspartate => L-Aspartate 4-semialdehyde. Reaction R02291.
3) L-Aspartate 4-semialdehyde <=> L-Homoserine. L-Homoserine + NAD+ <=> L-Aspartate 4-semialdehyde + NADH + H+ (R01773, EC 1.1.1.3). Catalysed by bifunctional aspartokinase / homoserine dehydrogenase 1: thrA. Alternatively: L-Homoserine + NADP+ <=> L-Aspartate 4-semialdehyde + NADPH + H+ (R01775, EC 1.1.1.3). Catalysed by bifunctional aspartokinase / homoserine dehydrogenase 1: thrA.
4) L-Homoserine <=> O-Succinyl-L-homoserine. Succinyl-CoA + L-Homoserine <=> CoA + O-Succinyl-L-homoserine (R01777, EC 2.3.1.46). Catalysed by homoserine O-acetyltransferase/O-succinyltransferase: metX (E7745_13230).
5) O-Succinyl-L-homoserine => L-Cystathionine. Reaction R03260.
6) From the product of step 3: L-Homoserine => O-Phospho-L-homoserine. Reaction R01771.
7) O-Phospho-L-homoserine => L-Cystathionine. Reaction R13363.
8) L-Cystathionine => L-Homocysteine. Reaction R01286.
9) L-Homocysteine => L-Methionine. 5-Methyltetrahydrofolate + L-Homocysteine <=> Tetrahydrofolate + L-Methionine (R00946, EC 2.1.1.13). Catalysed by 5-methyltetrahydrofolate--homocysteine methyltransferase: metH (E7745_03660).

## Further reactions
* S-Adenosyl-L-methionine => S-Adenosyl-L-homocysteine. S-Adenosyl-L-methionine + DNA cytosine <=> S-Adenosyl-L-homocysteine + 5-Methylcytosine in DNA (R04858, EC 2.1.1.37). Catalysed by DNA (cytosine-5)-methyltransferase 1: E7745_07945, dcm (E7745_11855).
* O-Acetyl-L-serine + Hydrogen sulfide => L-Cysteine. O-Acetyl-L-serine + Hydrogen sulfide <=> L-Cysteine + Acetate (R00897, EC 2.5.1.47). Catalysed by cysteine synthase: cysK (E7745_06625).
* L-Homoserine => O-Acetyl-L-homoserine. Acetyl-CoA + L-Homoserine <=> CoA + O-Acetyl-L-homoserine (R01776, EC 2.3.1.31). Catalysed by homoserine O-acetyltransferase/O-succinyltransferase: metX.
* 3-Sulfino-L-alanine => 3-Sulfinylpyruvate. 3-Sulfino-L-alanine + 2-Oxoglutarate <=> 3-Sulfinylpyruvate + L-Glutamate (R02619, EC 2.6.1.1). Catalysed by aspartate aminotransferase: E7745_01590.
* L-Cysteine <=> Mercaptopyruvate. L-Cysteine + 2-Oxoglutarate <=> Mercaptopyruvate + Glutamate (R00896, EC 2.6.1.1). Catalysed by aspartate aminotransferase: E7745_01590.
* L-Cysteate <=> 3-Sulfopyruvate. L-Cysteate + 2-Oxoglutarate <=> 3-Sulfopyruvate + L-Glutamate (R02433, EC 2.6.1.1). Catalysed by aspartate aminotransferase: E7745_01590.
* O-Phospho-L-serine <=> 3-Phosphonooxypyruvate. O-Phospho-L-serine + 2-Oxoglutarate <=> 3-Phosphonooxypyruvate + L-Glutamate (R04173, EC 2.6.1.52). Catalysed by phosphoserine aminotransferase: serC (E7745_04520).
* O-Phospho-L-serine => L-Cysteine. O-Phospho-L-serine + Hydrogen sulfide <=> L-Cysteine + Orthophosphate (R07274, EC 2.5.1.47). Catalysed by cysteine synthase: cysK.

## Modules complete in this genome
* Cysteine biosynthesis, serine => cysteine (M00021)
